Fructose and mannose metabolism in Candidatus Kinetoplastibacterium desouzaii TCC079E
Subsystem of Path2Models BMID000000142803, a genome-scale metabolic model of Candidatus Kinetoplastibacterium desouzaii TCC079E. It holds 7 reactions and 4 genes.
The model assigns no subsystems; reactions are grouped by the KEGG pathway of their KEGG reaction, so a group may be only a fragment of its pathway. Arrows are two-way because the pipeline did not curate directions.

reaction | equation | compartment | EC | gene rule | PMID
MNXR2184_i: D-fructose-1,6-bisphosphate D-glyceraldehyde-3-phosphate-lyase (glycerone-phosphate-forming) | D-fructofuranose 1,6-bisphosphate(4-) <=> D-glyceraldehyde 3-phosphate + glycerone phosphate | intracellular | 4.1.2.13 | CDSE_0351 | -
MNXR5115_i: D-glyceraldehyde-3-phosphate aldose-ketose-isomerase | glycerone phosphate <=> D-glyceraldehyde 3-phosphate | intracellular | 5.3.1.1 | CDSE_0797 | -
MNXR2185_i: D-Fructose 1-phosphate D-glyceraldehyde-3-phosphate-lyase | D-glyceraldehyde + glycerone phosphate <=> D-fructofuranose 1-phosphate(2-) | intracellular | 4.1.2.13 | CDSE_0351 | -
MNXR39683_i: D-Fructose-1,6-bisphosphate 1-phosphohydrolase | H2O + D-fructofuranose 1,6-bisphosphate(4-) <=> beta-D-fructofuranose 6-phosphate(2-) + phosphate | intracellular | 3.1.3.11 | CDSE_0624 | -
MNXR39694_i: ATP:D-fructose-6-phosphate 1-phosphotransferase | H(+) + D-fructofuranose 1,6-bisphosphate(4-) + ADP <=> ATP + beta-D-fructofuranose 6-phosphate(2-) | intracellular | 2.7.1.11 | CDSE_0624 | -
MNXR39690_i: diphosphate:D-fructose-6-phosphate 1-phosphotransferase | H(+) + D-fructofuranose 1,6-bisphosphate(4-) + phosphate <=> diphosphate(3-) + beta-D-fructofuranose 6-phosphate(2-) | intracellular | 2.7.1.90 | CDSE_0624 | -
MNXR4351_i: D-mannose 6-phosphate 1,6-phosphomutase | alpha-D-mannose 1-phosphate(2-) <=> D-mannopyranose 6-phosphate(2-) | intracellular | 5.4.2.8 | CDSE_0307 | -

Genes: CDSE_0351, CDSE_0797, CDSE_0624, CDSE_0307